Metabolic pathways - Halorhodospira halochloris (part 2 of 6)
KEGG pathway hhk01100
Organism: Halorhodospira halochloris (Prokaryotes > Bacteria > other Gammaproteobacteria > Halorhodospira)
Genes are placed on KEGG's reference pathway by orthology. The organism may not use every step.

## Pimeloyl-ACP biosynthesis, BioC-BioH pathway, malonyl-ACP => pimeloyl-ACP (module M00572, complete in this genome)
10) Pimeloyl-[acyl-carrier protein] methyl ester <=> Pimeloyl-[acyl-carrier protein]. Pimeloyl-[acyl-carrier protein] methyl ester + H2O <=> Pimeloyl-[acyl-carrier protein] + Methanol (R09725, EC 3.1.1.85). Catalysed by pimeloyl-[acyl-carrier protein] methyl ester esterase: bioH (HH1059_23640).

## Riboflavin biosynthesis, plants and bacteria, GTP => riboflavin/FMN/FAD (module M00125, complete in this genome)
1) GTP <=> 2,5-Diamino-6-(5-phospho-D-ribosylamino)pyrimidin-4(3H)-one. GTP + 4 H2O <=> Formate + 2,5-Diamino-6-(5-phospho-D-ribosylamino)pyrimidin-4(3H)-one + 2 Orthophosphate (R00425, EC 3.5.4.25). Catalysed by 3,4-dihydroxy 2-butanone 4-phosphate synthase / GTP cyclohydrolase II: ribB (HH1059_22630).
2) 2,5-Diamino-6-(5-phospho-D-ribosylamino)pyrimidin-4(3H)-one <=> 5-Amino-6-(5'-phosphoribosylamino)uracil. 2,5-Diamino-6-(5-phospho-D-ribosylamino)pyrimidin-4(3H)-one + H2O <=> 5-Amino-6-(5'-phosphoribosylamino)uracil + Ammonia (R03459, EC 3.5.4.26). Catalysed by diaminohydroxyphosphoribosylaminopyrimidine deaminase / 5-amino-6-(5-phosphoribosylamino)uracil reductase: HH1059_22650.
3) 5-Amino-6-(5'-phosphoribosylamino)uracil <=> 5-Amino-6-(5'-phospho-D-ribitylamino)uracil. 5-Amino-6-(5'-phospho-D-ribitylamino)uracil + NADP+ <=> 5-Amino-6-(5'-phosphoribosylamino)uracil + NADPH + H+ (R03458, EC 1.1.1.193). Catalysed by diaminohydroxyphosphoribosylaminopyrimidine deaminase / 5-amino-6-(5-phosphoribosylamino)uracil reductase: HH1059_22650.
4) 5-Amino-6-(5'-phospho-D-ribitylamino)uracil <=> 5-Amino-6-(1-D-ribitylamino)uracil. 5-Amino-6-(5'-phospho-D-ribitylamino)uracil + H2O <=> 5-Amino-6-(1-D-ribitylamino)uracil + Orthophosphate (R07280, EC 3.1.3.104). Catalysed by FMN hydrolase / 5-amino-6-(5-phospho-D-ribitylamino)uracil phosphatase: HH1059_15120.
5) New starting compound: D-Ribulose 5-phosphate <=> L-3,4-Dihydroxybutan-2-one 4-phosphate. D-Ribulose 5-phosphate <=> L-3,4-Dihydroxybutan-2-one 4-phosphate + Formate (R07281, EC 4.1.99.12). Catalysed by 3,4-dihydroxy 2-butanone 4-phosphate synthase / GTP cyclohydrolase II: ribB.
6) 5-Amino-6-(1-D-ribitylamino)uracil + L-3,4-Dihydroxybutan-2-one 4-phosphate <=> 6,7-Dimethyl-8-(D-ribityl)lumazine. 5-Amino-6-(1-D-ribitylamino)uracil + L-3,4-Dihydroxybutan-2-one 4-phosphate <=> 6,7-Dimethyl-8-(D-ribityl)lumazine + 2 H2O + Orthophosphate (R04457, EC 2.5.1.78). Catalysed by 6,7-dimethyl-8-ribityllumazine synthase: ribH (HH1059_22620).
7) 6,7-Dimethyl-8-(D-ribityl)lumazine <=> Riboflavin. 2 6,7-Dimethyl-8-(D-ribityl)lumazine <=> Riboflavin + 5-Amino-6-(1-D-ribitylamino)uracil (R00066, EC 2.5.1.9). Catalysed by riboflavin synthase: ribE (HH1059_22640).
8) Riboflavin <=> FMN. ATP + Riboflavin <=> ADP + FMN (R00549, EC 2.7.1.26). Catalysed by riboflavin kinase / FMN adenylyltransferase: ribF (HH1059_05960).
9) FMN <=> FAD. ATP + FMN <=> Diphosphate + FAD (R00161, EC 2.7.7.2). Catalysed by riboflavin kinase / FMN adenylyltransferase: ribF.

## Histidine biosynthesis, PRPP => histidine (module M00026, complete in this genome)
1) 5-Phospho-alpha-D-ribose 1-diphosphate <=> 1-(5-Phospho-D-ribosyl)-ATP. 1-(5-Phospho-D-ribosyl)-ATP + Diphosphate <=> ATP + 5-Phospho-alpha-D-ribose 1-diphosphate (R01071, EC 2.4.2.17). Catalysed by ATP phosphoribosyltransferase: hisG (HH1059_18460); ATP phosphoribosyltransferase regulatory subunit: hisZ (HH1059_05130).
2) 1-(5-Phospho-D-ribosyl)-ATP <=> Phosphoribosyl-AMP. 1-(5-Phospho-D-ribosyl)-ATP + H2O <=> Phosphoribosyl-AMP + Diphosphate (R04035, EC 3.6.1.31). Catalysed by phosphoribosyl-ATP pyrophosphohydrolase: hisE (HH1059_01020).
3) Phosphoribosyl-AMP <=> 5-(5-Phospho-D-ribosylaminoformimino)-1-(5-phosphoribosyl)-imidazole-4-carboxamide. Phosphoribosyl-AMP + H2O <=> 5-(5-Phospho-D-ribosylaminoformimino)-1-(5-phosphoribosyl)-imidazole-4-carboxamide (R04037, EC 3.5.4.19). Catalysed by phosphoribosyl-AMP cyclohydrolase: hisI (HH1059_11550).
4) 5-(5-Phospho-D-ribosylaminoformimino)-1-(5-phosphoribosyl)-imidazole-4-carboxamide <=> N-(5'-Phospho-D-1'-ribulosylformimino)-5-amino-1-(5''-phospho-D-ribosyl)-4-imidazolecarboxamide (R04640, EC 5.3.1.16). Catalysed by phosphoribosylformimino-5-aminoimidazole carboxamide ribotide isomerase: hisA (HH1059_01000).
5) N-(5'-Phospho-D-1'-ribulosylformimino)-5-amino-1-(5''-phospho-D-ribosyl)-4-imidazolecarboxamide <=> D-erythro-1-(Imidazol-4-yl)glycerol 3-phosphate. N-(5'-Phospho-D-1'-ribulosylformimino)-5-amino-1-(5''-phospho-D-ribosyl)-4-imidazolecarboxamide + L-Glutamine <=> D-erythro-1-(Imidazol-4-yl)glycerol 3-phosphate + 1-(5'-Phosphoribosyl)-5-amino-4-imidazolecarboxamide + L-Glutamate (R04558, EC 4.3.2.10). Catalysed by imidazole glycerol-phosphate synthase subunit HisF: hisF (HH1059_01010); imidazole glycerol-phosphate synthase subunit HisH: hisH1 (HH1059_00990).
6) D-erythro-1-(Imidazol-4-yl)glycerol 3-phosphate <=> 3-(Imidazol-4-yl)-2-oxopropyl phosphate. D-erythro-1-(Imidazol-4-yl)glycerol 3-phosphate <=> 3-(Imidazol-4-yl)-2-oxopropyl phosphate + H2O (R03457, EC 4.2.1.19). Catalysed by imidazoleglycerol-phosphate dehydratase: hisB (HH1059_00980).
7) 3-(Imidazol-4-yl)-2-oxopropyl phosphate <=> L-Histidinol phosphate. L-Histidinol phosphate + 2-Oxoglutarate <=> 3-(Imidazol-4-yl)-2-oxopropyl phosphate + L-Glutamate (R03243, EC 2.6.1.9). Catalysed by histidinol-phosphate aminotransferase: hisC2_1 (HH1059_05660), hisC2_2 (HH1059_18440).
8) L-Histidinol phosphate <=> L-Histidinol. Reaction R03013. No gene is listed for this step.
9) L-Histidinol <=> L-Histidinal. L-Histidinol + NAD+ <=> L-Histidinal + NADH + H+ (R03012, EC 1.1.1.23). Catalysed by histidinol dehydrogenase: hisD (HH1059_18450).
10) L-Histidinal <=> L-Histidine. L-Histidinal + H2O + NAD+ <=> L-Histidine + NADH + H+ (R01163, EC 1.1.1.23). Catalysed by histidinol dehydrogenase: hisD.

## Gluconeogenesis, oxaloacetate => fructose-6P (module M00003, complete in this genome)
1) Oxaloacetate <=> Phosphoenolpyruvate. GTP + Oxaloacetate <=> GDP + Phosphoenolpyruvate + CO2 (R00431, EC 4.1.1.32). Catalysed by phosphoenolpyruvate carboxykinase (GTP): pckG (HH1059_14650). Alternatively: ITP + Oxaloacetate <=> IDP + Phosphoenolpyruvate + CO2 (R00726, EC 4.1.1.32). Catalysed by phosphoenolpyruvate carboxykinase (GTP): pckG.
2) Phosphoenolpyruvate <=> 2-Phospho-D-glycerate. Reaction R00658 (eno), as in step 9 of module M00001.
3) 2-Phospho-D-glycerate <=> 3-Phospho-D-glycerate. Reaction R01518 (gpmA), as in step 8 of module M00001.
4) 3-Phospho-D-glycerate <=> 3-Phospho-D-glyceroyl phosphate. Reaction R01512 (pgk), as in step 2 of module M00165.
5) 3-Phospho-D-glyceroyl phosphate <=> D-Glyceraldehyde 3-phosphate. Reaction R01061 (gapA), as in step 3 of module M00165.
6) D-Glyceraldehyde 3-phosphate <=> Glycerone phosphate. Reaction R01015 (tpiA), as in step 4 of module M00165.
7) Glycerone phosphate + D-Glyceraldehyde 3-phosphate <=> D-Fructose 1,6-bisphosphate. Reaction R01068 (HH1059_24600), as in step 5 of module M00165.
8) D-Fructose 1,6-bisphosphate <=> D-Fructose 6-phosphate. Reaction R00762 (fbp), as in step 6 of module M00165.

## Siroheme biosynthesis, glutamyl-tRNA => siroheme (module M00846, complete in this genome)
1) L-Glutamyl-tRNA(Glu) <=> (S)-4-Amino-5-oxopentanoate. Reaction R04109 (hemA), as in step 2 of module M00121.
2) (S)-4-Amino-5-oxopentanoate <=> 5-Aminolevulinate. Reaction R02272 (hemL), as in step 3 of module M00121.
3) 5-Aminolevulinate <=> Porphobilinogen. Reaction R00036 (hemB), as in step 4 of module M00121.
4) Porphobilinogen <=> Hydroxymethylbilane. Reaction R00084 (hemC), as in step 5 of module M00121.
5) Hydroxymethylbilane <=> Uroporphyrinogen III. Reaction R03165 (HH1059_24410), as in step 6 of module M00121.
6) Uroporphyrinogen III <=> Precorrin 2. 2 S-Adenosyl-L-methionine + Uroporphyrinogen III <=> 2 S-Adenosyl-L-homocysteine + Precorrin 2 (R03194, EC 2.1.1.107). Catalysed by uroporphyrin-III C-methyltransferase / precorrin-2 dehydrogenase / sirohydrochlorin ferrochelatase: cysG (HH1059_16390); uroporphyrin-III C-methyltransferase: HH1059_24440.
7) Precorrin 2 <=> Sirohydrochlorin. Precorrin 2 + NAD+ <=> Sirohydrochlorin + NADH + H+ (R03947, EC 1.3.1.76). Catalysed by uroporphyrin-III C-methyltransferase / precorrin-2 dehydrogenase / sirohydrochlorin ferrochelatase: cysG.
8) Sirohydrochlorin <=> Siroheme. Siroheme + 2 H+ <=> Fe2+ + Sirohydrochlorin (R02864, EC 4.99.1.4). Catalysed by uroporphyrin-III C-methyltransferase / precorrin-2 dehydrogenase / sirohydrochlorin ferrochelatase: cysG.

## Ubiquinone biosynthesis, O2-independent, prokaryotes, chorismate (+ polyprenyl-PP) => ubiquinol (module M00989, complete in this genome)
1) Chorismate <=> 4-Hydroxybenzoate. 4-Hydroxybenzoate + Pyruvate <=> Chorismate (R01302, EC 4.1.3.40). Catalysed by chorismate lyase: HH1059_23690.
2) 4-Hydroxybenzoate + all-trans-Polyprenyl diphosphate <=> 4-Hydroxy-3-polyprenylbenzoate. all-trans-Polyprenyl diphosphate + 4-Hydroxybenzoate <=> 4-Hydroxy-3-polyprenylbenzoate + Diphosphate (R05000, EC 2.5.1.39). Catalysed by 4-hydroxybenzoate polyprenyltransferase: ubiA (HH1059_23680).
3) 4-Hydroxy-3-polyprenylbenzoate <=> 2-Polyprenylphenol. 2-Polyprenylphenol + CO2 <=> 4-Hydroxy-3-polyprenylbenzoate (R04985, EC 4.1.1.98). Catalysed by 4-hydroxy-3-polyprenylbenzoate decarboxylase: ubiD (HH1059_01730); flavin prenyltransferase: ubiX (HH1059_17130).
4) 2-Polyprenylphenol <=> 2-Polyprenyl-6-hydroxyphenol. 2-Polyprenylphenol + Prephenate + Acceptor <=> 2-Polyprenyl-6-hydroxyphenol + Phenylpyruvate + CO2 + Reduced acceptor (R13439, EC 1.97.1.15). Catalysed by 2-(all-trans-polyprenyl)phenol 6-hydroxylase (prephenate) UbiU: HH1059_24500; 2-(all-trans-polyprenyl)phenol 6-hydroxylase (prephenate) UbiV: HH1059_24490.
5) 2-Polyprenyl-6-hydroxyphenol <=> 2-Polyprenyl-6-methoxyphenol. 2-Polyprenyl-6-hydroxyphenol + S-Adenosyl-L-methionine <=> 2-Polyprenyl-6-methoxyphenol + S-Adenosyl-L-homocysteine (R08769, EC 2.1.1.222). Catalysed by 2-polyprenyl-6-hydroxyphenyl methylase / 3-demethylubiquinone-9 3-methyltransferase: ubiG (HH1059_05570).
6) 2-Polyprenyl-6-methoxyphenol <=> 2-Methoxy-6-all-trans-polyprenyl-1,4-benzoquinol. 2-Polyprenyl-6-methoxyphenol + Prephenate + Acceptor <=> 2-Methoxy-6-all-trans-polyprenyl-1,4-benzoquinol + Phenylpyruvate + CO2 + Reduced acceptor (R13440, EC 1.97.1.15). Catalysed by 2-(all-trans-polyprenyl)phenol 6-hydroxylase (prephenate) UbiU: HH1059_24500; 2-(all-trans-polyprenyl)phenol 6-hydroxylase (prephenate) UbiV: HH1059_24490.
7) 2-Methoxy-6-all-trans-polyprenyl-1,4-benzoquinol <=> 5-Methoxy-2-methyl-3-(all-trans-polyprenyl)benzene-1,4-diol. S-Adenosyl-L-methionine + 2-Methoxy-6-all-trans-polyprenyl-1,4-benzoquinol <=> S-Adenosyl-L-homocysteine + 5-Methoxy-2-methyl-3-(all-trans-polyprenyl)benzene-1,4-diol (R09737, EC 2.1.1.201). Catalysed by demethylmenaquinone methyltransferase / 2-methoxy-6-polyprenyl-1,4-benzoquinol methylase: ubiE (HH1059_00220).
8) 5-Methoxy-2-methyl-3-(all-trans-polyprenyl)benzene-1,4-diol <=> 3-Demethylubiquinol. 5-Methoxy-2-methyl-3-(all-trans-polyprenyl)benzene-1,4-diol + Prephenate + Acceptor <=> 3-Demethylubiquinol + Phenylpyruvate + CO2 + Reduced acceptor (R13441, EC 1.97.1.15). Catalysed by 2-(all-trans-polyprenyl)phenol 6-hydroxylase (prephenate) UbiU: HH1059_24500; 2-(all-trans-polyprenyl)phenol 6-hydroxylase (prephenate) UbiV: HH1059_24490.
9) 3-Demethylubiquinol <=> Ubiquinol. S-Adenosyl-L-methionine + 3-Demethylubiquinol <=> S-Adenosyl-L-homocysteine + Ubiquinol (R12657, EC 2.1.1.64). Catalysed by 2-polyprenyl-6-hydroxyphenyl methylase / 3-demethylubiquinone-9 3-methyltransferase: ubiG.

## PreQ1 biosynthesis, GTP => 7-Aminomethyl-7-deazaguanine (module M00988, complete in this genome)
1) GTP <=> Formamidopyrimidine nucleoside triphosphate. GTP + H2O <=> Formamidopyrimidine nucleoside triphosphate (R00428, EC 3.5.4.16). Catalysed by GTP cyclohydrolase IB: folE2 (HH1059_16900).
2) Formamidopyrimidine nucleoside triphosphate <=> 2,5-Diaminopyrimidine nucleoside triphosphate. Formamidopyrimidine nucleoside triphosphate + H2O <=> 2,5-Diaminopyrimidine nucleoside triphosphate + Formate (R05046, EC 3.5.4.16). Catalysed by GTP cyclohydrolase IB: folE2.
3) 2,5-Diaminopyrimidine nucleoside triphosphate <=> 2,5-Diamino-6-(5'-triphosphoryl-3',4'-trihydroxy-2'-oxopentyl)-amino-4-oxopyrimidine (R05048, EC 3.5.4.16). Catalysed by GTP cyclohydrolase IB: folE2.
4) 2,5-Diamino-6-(5'-triphosphoryl-3',4'-trihydroxy-2'-oxopentyl)-amino-4-oxopyrimidine <=> 7,8-Dihydroneopterin 3'-triphosphate. 7,8-Dihydroneopterin 3'-triphosphate + H2O <=> 2,5-Diamino-6-(5'-triphosphoryl-3',4'-trihydroxy-2'-oxopentyl)-amino-4-oxopyrimidine (R04639, EC 3.5.4.16). Catalysed by GTP cyclohydrolase IB: folE2.
5) 7,8-Dihydroneopterin 3'-triphosphate <=> 6-Carboxy-5,6,7,8-tetrahydropterin. 7,8-Dihydroneopterin 3'-triphosphate + H2O <=> 6-Carboxy-5,6,7,8-tetrahydropterin + Acetaldehyde + Triphosphate (R09959, EC 4.1.2.50). Catalysed by 6-pyruvoyltetrahydropterin/6-carboxytetrahydropterin synthase: HH1059_00780.
6) 6-Carboxy-5,6,7,8-tetrahydropterin <=> 7-Carboxy-7-carbaguanine. 6-Carboxy-5,6,7,8-tetrahydropterin <=> 7-Carboxy-7-carbaguanine + Ammonia (R10002, EC 4.3.99.3). Catalysed by 7-carboxy-7-deazaguanine synthase: queE (HH1059_00790).
7) 7-Carboxy-7-carbaguanine <=> 7-Cyano-7-carbaguanine. 2 ATP + Ammonia + 7-Carboxy-7-carbaguanine <=> 2 AMP + 2 Diphosphate + 7-Cyano-7-carbaguanine (R09978, EC 6.3.4.20). Catalysed by 7-cyano-7-deazaguanine synthase: queC (HH1059_10110).
8) 7-Cyano-7-carbaguanine <=> 7-Aminomethyl-7-carbaguanine. 7-Aminomethyl-7-carbaguanine + 2 NADP+ <=> 7-Cyano-7-carbaguanine + 2 NADPH + 2 H+ (R07605, EC 1.7.1.13). Catalysed by 7-cyano-7-deazaguanine reductase: queF (HH1059_09540).

## Shikimate pathway, phosphoenolpyruvate + erythrose-4P => chorismate (module M00022, complete in this genome)
1) Phosphoenolpyruvate + D-Erythrose 4-phosphate <=> 2-Dehydro-3-deoxy-D-arabino-heptonate 7-phosphate. Phosphoenolpyruvate + D-Erythrose 4-phosphate + H2O <=> 2-Dehydro-3-deoxy-D-arabino-heptonate 7-phosphate + Orthophosphate (R01826, EC 2.5.1.54). Catalysed by 3-deoxy-7-phosphoheptulonate synthase: aroF-1 (HH1059_24110).
2) 2-Dehydro-3-deoxy-D-arabino-heptonate 7-phosphate <=> 3-Dehydroquinate. 2-Dehydro-3-deoxy-D-arabino-heptonate 7-phosphate <=> 3-Dehydroquinate + Orthophosphate (R03083, EC 4.2.3.4). Catalysed by 3-dehydroquinate synthase: aroB (HH1059_01960).
3) 3-Dehydroquinate <=> 3-Dehydroshikimate. 3-Dehydroquinate <=> 3-Dehydroshikimate + H2O (R03084, EC 4.2.1.10). Catalysed by 3-dehydroquinate dehydratase II: aroQ1 (HH1059_01240).
4) 3-Dehydroshikimate <=> Shikimate. Shikimate + NADP+ <=> 3-Dehydroshikimate + NADPH + H+ (R02413, EC 1.1.1.25). Catalysed by shikimate dehydrogenase: aroE (HH1059_24750).
5) Shikimate <=> Shikimate 3-phosphate. ATP + Shikimate <=> ADP + Shikimate 3-phosphate (R02412, EC 2.7.1.71). Catalysed by shikimate kinase: aroK (HH1059_01970).
6) Shikimate 3-phosphate <=> 5-O-(1-Carboxyvinyl)-3-phosphoshikimate. Phosphoenolpyruvate + Shikimate 3-phosphate <=> Orthophosphate + 5-O-(1-Carboxyvinyl)-3-phosphoshikimate (R03460, EC 2.5.1.19). Catalysed by 3-phosphoshikimate 1-carboxyvinyltransferase: HH1059_05680.
7) 5-O-(1-Carboxyvinyl)-3-phosphoshikimate <=> Chorismate. 5-O-(1-Carboxyvinyl)-3-phosphoshikimate <=> Chorismate + Orthophosphate (R01714, EC 4.2.3.5). Catalysed by chorismate synthase: aroC (HH1059_10130).

## UDP-MurNAc biosynthesis, Fru-6P => UDP-MurNAc (module M00995, complete in this genome)
1) D-Fructose 6-phosphate <=> D-Glucosamine 6-phosphate. L-Glutamine + D-Fructose 6-phosphate <=> L-Glutamate + D-Glucosamine 6-phosphate (R00768, EC 2.6.1.16). Catalysed by glutamine---fructose-6-phosphate transaminase (isomerizing): glmS (HH1059_25680).
2) D-Glucosamine 6-phosphate <=> alpha-D-Glucosamine 1-phosphate. alpha-D-Glucosamine 1-phosphate <=> D-Glucosamine 6-phosphate (R02060, EC 5.4.2.10). Catalysed by phosphoglucosamine mutase: glmM (HH1059_10600).
3) alpha-D-Glucosamine 1-phosphate <=> N-Acetyl-alpha-D-glucosamine 1-phosphate. Acetyl-CoA + alpha-D-Glucosamine 1-phosphate <=> CoA + N-Acetyl-alpha-D-glucosamine 1-phosphate (R05332, EC 2.3.1.157). Catalysed by bifunctional UDP-N-acetylglucosamine pyrophosphorylase / glucosamine-1-phosphate N-acetyltransferase: glmU (HH1059_25700).
4) N-Acetyl-alpha-D-glucosamine 1-phosphate <=> UDP-N-acetyl-alpha-D-glucosamine. UTP + N-Acetyl-alpha-D-glucosamine 1-phosphate <=> Diphosphate + UDP-N-acetyl-alpha-D-glucosamine (R00416, EC 2.7.7.23). Catalysed by bifunctional UDP-N-acetylglucosamine pyrophosphorylase / glucosamine-1-phosphate N-acetyltransferase: glmU.
5) UDP-N-acetyl-alpha-D-glucosamine <=> UDP-N-acetyl-3-(1-carboxyvinyl)-D-glucosamine. Phosphoenolpyruvate + UDP-N-acetyl-alpha-D-glucosamine <=> UDP-N-acetyl-3-(1-carboxyvinyl)-D-glucosamine + Orthophosphate (R00660, EC 2.5.1.7). Catalysed by UDP-N-acetylglucosamine 1-carboxyvinyltransferase: murA (HH1059_18470).
6) UDP-N-acetyl-3-(1-carboxyvinyl)-D-glucosamine <=> UDP-N-acetylmuramate. UDP-N-acetylmuramate + NAD+ <=> UDP-N-acetyl-3-(1-carboxyvinyl)-D-glucosamine + NADH + H+ (R03191, EC 1.3.1.98). Catalysed by UDP-N-acetylmuramate dehydrogenase: murB (HH1059_18210). Alternatively: UDP-N-acetylmuramate + NADP+ <=> UDP-N-acetyl-3-(1-carboxyvinyl)-D-glucosamine + NADPH + H+ (R03192, EC 1.3.1.98). Catalysed by UDP-N-acetylmuramate dehydrogenase: murB.

## Tryptophan biosynthesis, chorismate => tryptophan (module M00023, complete in this genome)
1) Chorismate <=> Anthranilate. Chorismate + Ammonia <=> Anthranilate + Pyruvate + H2O (R00985, EC 4.1.3.27). Catalysed by anthranilate synthase component I: HH1059_18140; anthranilate synthase component II: trpG (HH1059_18130). Alternatively: Chorismate + L-Glutamine <=> Anthranilate + Pyruvate + L-Glutamate (R00986, EC 4.1.3.27). Catalysed by anthranilate synthase component I: HH1059_18140; anthranilate synthase component II: trpG.
2) Anthranilate <=> N-(5-Phospho-D-ribosyl)anthranilate. N-(5-Phospho-D-ribosyl)anthranilate + Diphosphate <=> Anthranilate + 5-Phospho-alpha-D-ribose 1-diphosphate (R01073, EC 2.4.2.18). Catalysed by anthranilate phosphoribosyltransferase: trpD (HH1059_18120).
3) N-(5-Phospho-D-ribosyl)anthranilate <=> 1-(2-Carboxyphenylamino)-1-deoxy-D-ribulose 5-phosphate (R03509, EC 5.3.1.24). Catalysed by phosphoribosylanthranilate isomerase: HH1059_10220.
4) 1-(2-Carboxyphenylamino)-1-deoxy-D-ribulose 5-phosphate <=> Indoleglycerol phosphate. 1-(2-Carboxyphenylamino)-1-deoxy-D-ribulose 5-phosphate <=> Indoleglycerol phosphate + CO2 + H2O (R03508, EC 4.1.1.48). Catalysed by indole-3-glycerol phosphate synthase: trpC (HH1059_18110).
5) Indoleglycerol phosphate <=> L-Tryptophan. L-Serine + Indoleglycerol phosphate <=> L-Tryptophan + D-Glyceraldehyde 3-phosphate + H2O (R02722, EC 4.2.1.20). Catalysed by tryptophan synthase alpha chain: trpA (HH1059_10240); tryptophan synthase beta chain: trpB_2 (HH1059_10230); tryptophan synthase beta chain: trpB_1 (HH1059_06030).

## Ornithine biosynthesis, glutamate => ornithine (module M00028, complete in this genome)
1) L-Glutamate <=> N-Acetyl-L-glutamate. Acetyl-CoA + L-Glutamate <=> CoA + N-Acetyl-L-glutamate (R00259, EC 2.3.1.1). Catalysed by glutamate N-acetyltransferase / amino-acid N-acetyltransferase: argJ (HH1059_17300); amino-acid N-acetyltransferase: argA (HH1059_17790).
2) N-Acetyl-L-glutamate <=> N-Acetyl-L-glutamate 5-phosphate. ATP + N-Acetyl-L-glutamate <=> ADP + N-Acetyl-L-glutamate 5-phosphate (R02649, EC 2.7.2.8). Catalysed by acetylglutamate kinase: argB (HH1059_01610).
3) N-Acetyl-L-glutamate 5-phosphate <=> N-Acetyl-L-glutamate 5-semialdehyde. N-Acetyl-L-glutamate 5-semialdehyde + Orthophosphate + NADP+ <=> N-Acetyl-L-glutamate 5-phosphate + NADPH + H+ (R03443, EC 1.2.1.38). Catalysed by N-acetyl-gamma-glutamyl-phosphate reductase: argC (HH1059_22470).
4) N-Acetyl-L-glutamate 5-semialdehyde <=> N-Acetylornithine. N-Acetylornithine + 2-Oxoglutarate <=> N-Acetyl-L-glutamate 5-semialdehyde + L-Glutamate (R02283, EC 2.6.1.11). Catalysed by acetylornithine/N-succinyldiaminopimelate aminotransferase: argD.
5) N-Acetylornithine <=> L-Ornithine. N-Acetylornithine + H2O <=> Acetate + L-Ornithine (R00669, EC 3.5.1.16). Catalysed by acetylornithine deacetylase: HH1059_17780. Alternatively: N-Acetylornithine + L-Glutamate <=> L-Ornithine + N-Acetyl-L-glutamate (R02282, EC 2.3.1.35). Catalysed by glutamate N-acetyltransferase / amino-acid N-acetyltransferase: argJ.

## Glyoxylate cycle (module M00012, complete in this genome)
1) Acetyl-CoA + Oxaloacetate <=> Citrate. Reaction R00351 (gltA, prpC), as in step 1 of module M00009.
2) Citrate <=> cis-Aconitate. Reaction R01325 (HH1059_08150), as in step 2 of module M00009.
3) cis-Aconitate <=> Isocitrate. Reaction R01900 (HH1059_08150), as in step 2 of module M00009.
4) Isocitrate <=> Glyoxylate. Isocitrate <=> Succinate + Glyoxylate (R00479, EC 4.1.3.1). Catalysed by isocitrate/methylisocitrate lyase: aceA (HH1059_08190).
5) Acetyl-CoA + Glyoxylate <=> (S)-Malate. (S)-Malate + CoA <=> Acetyl-CoA + H2O + Glyoxylate (R00472, EC 2.3.3.9). Catalysed by malate synthase: glcB (HH1059_02080).
6) (S)-Malate <=> Oxaloacetate. Reaction R00342 (mdh), as in step 10 of module M00009.

## Threonine biosynthesis, aspartate => homoserine => threonine (module M00018, complete in this genome)
1) L-Aspartate <=> 4-Phospho-L-aspartate. Reaction R00480 (lysC), as in step 1 of module M00016.
2) 4-Phospho-L-aspartate <=> L-Aspartate 4-semialdehyde. Reaction R02291 (asd), as in step 2 of module M00016.
3) L-Aspartate 4-semialdehyde <=> L-Homoserine. L-Homoserine + NAD+ <=> L-Aspartate 4-semialdehyde + NADH + H+ (R01773, EC 1.1.1.3). Catalysed by homoserine dehydrogenase: hom (HH1059_08500). Alternatively: L-Homoserine + NADP+ <=> L-Aspartate 4-semialdehyde + NADPH + H+ (R01775, EC 1.1.1.3). Catalysed by homoserine dehydrogenase: hom.
4) L-Homoserine <=> O-Phospho-L-homoserine. ATP + L-Homoserine <=> ADP + O-Phospho-L-homoserine (R01771, EC 2.7.1.39). Catalysed by phosphoserine / homoserine phosphotransferase: thrH (HH1059_08280).
5) O-Phospho-L-homoserine <=> L-Threonine. O-Phospho-L-homoserine + H2O <=> L-Threonine + Orthophosphate (R01466, EC 4.2.3.1). Catalysed by threonine synthase: thrC (HH1059_08510).

## Lycopene biosynthesis, geranylgeranyl-PP => lycopene (module M00097, complete in this genome)
1) Geranylgeranyl diphosphate <=> Prephytoene diphosphate. 2 Geranylgeranyl diphosphate <=> Diphosphate + Prephytoene diphosphate (R02065, EC 2.5.1.32). Catalysed by 15-cis-phytoene synthase: HH1059_06230.
2) Prephytoene diphosphate <=> 15-cis-Phytoene. Prephytoene diphosphate <=> Diphosphate + 15-cis-Phytoene (R04218, EC 2.5.1.32). Catalysed by 15-cis-phytoene synthase: HH1059_06230.
3) 15-cis-Phytoene <=> 15,9'-dicis-Phytofluene. Reaction R09653. No gene is listed for this step.
4) 15,9'-dicis-Phytofluene <=> 9,15,9'-tricis-zeta-Carotene. Reaction R09654. No gene is listed for this step.
5) 9,15,9'-tricis-zeta-Carotene <=> 9,9'-dicis-zeta-Carotene. Reaction R09655. No gene is listed for this step.
6) 9,9'-dicis-zeta-Carotene <=> 7,9,9'-tricis-Neurosporene. Reaction R09656. No gene is listed for this step.
7) 7,9,9'-tricis-Neurosporene <=> 7,9,7',9'-tetracis-Lycopene. Reaction R09658. No gene is listed for this step.
8) 7,9,7',9'-tetracis-Lycopene <=> Lycopene. Reaction R07512. No gene is listed for this step.
9) From the product of step 2: 15-cis-Phytoene <=> all-trans-Phytofluene. 15-cis-Phytoene + Acceptor <=> all-trans-Phytofluene + Reduced acceptor (R09692, EC 1.3.99.28, 1.3.99.29, 1.3.99.31). Catalysed by phytoene desaturase: crtI (HH1059_06220).
10) all-trans-Phytofluene <=> all-trans-zeta-Carotene. all-trans-Phytofluene + Acceptor <=> all-trans-zeta-Carotene + Reduced acceptor (R04787, EC 1.3.99.28, 1.3.99.29, 1.3.99.31). Catalysed by phytoene desaturase: crtI.
11) all-trans-zeta-Carotene <=> all-trans-Neurosporene. all-trans-zeta-Carotene + Reduced acceptor + Oxygen <=> all-trans-Neurosporene + 2 H2O + Acceptor (R04798, EC 1.3.99.26, 1.3.99.28, 1.3.99.31). Catalysed by phytoene desaturase: crtI.
12) all-trans-Neurosporene <=> Lycopene. all-trans-Neurosporene + Reduced acceptor + Oxygen <=> Lycopene + Acceptor + 2 H2O (R04800, EC 1.3.99.26, 1.3.99.31). Catalysed by phytoene desaturase: crtI.

## Methylcitrate cycle (module M00982, complete in this genome)
1) Oxaloacetate + Propanoyl-CoA <=> 2-Methylcitrate. 2-Methylcitrate + CoA <=> Propanoyl-CoA + Oxaloacetate + H2O (R00931, EC 2.3.3.5). Catalysed by 2-methylcitrate synthase: prpC.
2) 2-Methylcitrate <=> 2-Methyl-trans-aconitate. Reaction R11263. No gene is listed for this step.
3) 2-Methyl-trans-aconitate <=> (Z)-But-2-ene-1,2,3-tricarboxylate. Reaction R11264. No gene is listed for this step.
* Alternative to steps 2-3: 2-Methylcitrate <=> (Z)-But-2-ene-1,2,3-tricarboxylate. 2-Methylcitrate <=> (Z)-But-2-ene-1,2,3-tricarboxylate + H2O (R04424, EC 4.2.1.79). Catalysed by 2-methylcitrate dehydratase: prpD (HH1059_24840).
4) (Z)-But-2-ene-1,2,3-tricarboxylate <=> (2S,3R)-3-Hydroxybutane-1,2,3-tricarboxylate. Reaction R04425. No gene is listed for this step.
5) (2S,3R)-3-Hydroxybutane-1,2,3-tricarboxylate <=> Succinate. (2S,3R)-3-Hydroxybutane-1,2,3-tricarboxylate <=> Pyruvate + Succinate (R00409, EC 4.1.3.30). Catalysed by isocitrate/methylisocitrate lyase: aceA; methylisocitrate lyase: prpB (HH1059_24860).
6) Succinate <=> Fumarate. Reaction R02164 (sdhA, HH1059_16110, HH1059_05470, HH1059_16100, HH1059_05490, HH1059_16130, HH1059_16120), as in step 8 of module M00009.
7) Fumarate <=> (S)-Malate. Reaction R01082 (fumC), as in step 9 of module M00009.
8) (S)-Malate <=> Oxaloacetate. Reaction R00342 (mdh), as in step 10 of module M00009.

## Guanine ribonucleotide biosynthesis, IMP => GDP,GTP (module M00050, complete in this genome)
1) IMP <=> Xanthosine 5'-phosphate. IMP + NAD+ + H2O <=> Xanthosine 5'-phosphate + NADH + H+ (R01130, EC 1.1.1.205). Catalysed by IMP dehydrogenase: guaB (HH1059_14740).
2) Xanthosine 5'-phosphate <=> GMP. ATP + Xanthosine 5'-phosphate + Ammonia <=> AMP + Diphosphate + GMP (R01230, EC 6.3.5.2). Catalysed by GMP synthase (glutamine-hydrolysing): guaA_1 (HH1059_10490), guaA_2 (HH1059_14730). Alternatively: ATP + Xanthosine 5'-phosphate + L-Glutamine + H2O <=> AMP + Diphosphate + GMP + L-Glutamate (R01231, EC 6.3.5.2). Catalysed by GMP synthase (glutamine-hydrolysing): guaA_1, guaA_2.
3) GMP <=> GDP. ATP + GMP <=> ADP + GDP (R00332, EC 2.7.4.8). Catalysed by guanylate kinase: gmk (HH1059_23790).
4) GDP <=> GTP. ATP + GDP <=> ADP + GTP (R00330, EC 2.7.4.6). Catalysed by nucleoside-diphosphate kinase: ndk (HH1059_10340).

## Pyrimidine ribonucleotide biosynthesis, UMP => UDP/UTP,CDP/CTP (module M00052, complete in this genome)
1) UMP <=> UDP. ATP + UMP <=> ADP + UDP (R00158, EC 2.7.4.22). Catalysed by uridylate kinase: pyrH (HH1059_07610).
2) UDP <=> UTP. ATP + UDP <=> ADP + UTP (R00156, EC 2.7.4.6). Catalysed by nucleoside-diphosphate kinase: ndk.
3) UTP <=> CTP. ATP + UTP + Ammonia <=> ADP + Orthophosphate + CTP (R00571, EC 6.3.4.2). Catalysed by CTP synthase: pyrG (HH1059_07820). Alternatively: ATP + UTP + L-Glutamine + H2O <=> ADP + Orthophosphate + CTP + L-Glutamate (R00573, EC 6.3.4.2). Catalysed by CTP synthase: pyrG.
4) CTP <=> CDP. ATP + CDP <=> ADP + CTP (R00570, EC 2.7.4.6). Catalysed by nucleoside-diphosphate kinase: ndk.

## Ectoine biosynthesis, aspartate => ectoine (module M00033, complete in this genome)
1) L-Aspartate <=> 4-Phospho-L-aspartate. Reaction R00480 (lysC), as in step 1 of module M00016.
2) 4-Phospho-L-aspartate <=> L-Aspartate 4-semialdehyde. Reaction R02291 (asd), as in step 2 of module M00016.
3) L-Aspartate 4-semialdehyde <=> L-2,4-Diaminobutanoate. L-Glutamate + L-Aspartate 4-semialdehyde <=> 2-Oxoglutarate + L-2,4-Diaminobutanoate (R06977, EC 2.6.1.76). Catalysed by diaminobutyrate-2-oxoglutarate transaminase: ectB (HH1059_11470).
4) L-2,4-Diaminobutanoate <=> N(gamma)-Acetyldiaminobutyrate. L-2,4-Diaminobutanoate + Acetyl-CoA <=> N(gamma)-Acetyldiaminobutyrate + CoA (R06978, EC 2.3.1.178). Catalysed by L-2,4-diaminobutyric acid acetyltransferase: HH1059_11480.
5) N(gamma)-Acetyldiaminobutyrate <=> Ectoine. N(gamma)-Acetyldiaminobutyrate <=> H2O + Ectoine (R06979, EC 4.2.1.108). Catalysed by L-ectoine synthase: ectC (HH1059_11460).

## NAD biosynthesis, aspartate => quinolinate => NAD (module M00115, complete in this genome)
1) L-Aspartate <=> Iminoaspartate. L-Aspartate + Oxygen <=> Iminoaspartate + Hydrogen peroxide (R00481, EC 1.4.3.16). Catalysed by L-aspartate oxidase: nadB (HH1059_16070).
2) Iminoaspartate <=> Quinolinate. Quinolinate + 2 H2O + Orthophosphate <=> Iminoaspartate + Glycerone phosphate (R04292, EC 2.5.1.72). Catalysed by quinolinate synthase: nadA (HH1059_15070).
3) Quinolinate <=> Nicotinate D-ribonucleotide. Nicotinate D-ribonucleotide + Diphosphate + CO2 <=> Quinolinate + 5-Phospho-alpha-D-ribose 1-diphosphate (R03348, EC 2.4.2.19). Catalysed by nicotinate-nucleotide pyrophosphorylase (carboxylating): nadC (HH1059_17760).
4) Nicotinate D-ribonucleotide <=> Deamino-NAD+. ATP + Nicotinate D-ribonucleotide <=> Diphosphate + Deamino-NAD+ (R03005, EC 2.7.7.18). Catalysed by nicotinate-nucleotide adenylyltransferase: nadD (HH1059_18730).
5) Deamino-NAD+ <=> NAD+. ATP + Deamino-NAD+ + L-Glutamine + H2O <=> AMP + Diphosphate + NAD+ + L-Glutamate (R00257, EC 6.3.5.1). Catalysed by NAD+ synthase (glutamine-hydrolysing): nadE (HH1059_02180).

## Coenzyme A biosynthesis, pantothenate => CoA (module M00120, complete in this genome)
1) Pantothenate <=> D-4'-Phosphopantothenate. ATP + Pantothenate <=> ADP + D-4'-Phosphopantothenate (R03018, EC 2.7.1.33). Catalysed by type III pantothenate kinase: HH1059_22410.
2) D-4'-Phosphopantothenate <=> (R)-4'-Phosphopantothenoyl-L-cysteine. CTP + D-4'-Phosphopantothenate + L-Cysteine <=> CMP + Diphosphate + (R)-4'-Phosphopantothenoyl-L-cysteine (R04231, EC 6.3.2.5). Catalysed by phosphopantothenoylcysteine decarboxylase / phosphopantothenate---cysteine ligase: dfp (HH1059_01580).
3) (R)-4'-Phosphopantothenoyl-L-cysteine <=> Pantetheine 4'-phosphate. (R)-4'-Phosphopantothenoyl-L-cysteine <=> Pantetheine 4'-phosphate + CO2 (R03269, EC 4.1.1.36). Catalysed by phosphopantothenoylcysteine decarboxylase / phosphopantothenate---cysteine ligase: dfp.
4) Pantetheine 4'-phosphate <=> Dephospho-CoA. ATP + Pantetheine 4'-phosphate <=> Diphosphate + Dephospho-CoA (R03035, EC 2.7.7.3). Catalysed by pantetheine-phosphate adenylyltransferase: coaD (HH1059_01550).
5) Dephospho-CoA <=> CoA. ATP + Dephospho-CoA <=> ADP + CoA (R00130, EC 2.7.1.24). Catalysed by dephospho-CoA kinase: coaE (HH1059_17270).

## Biotin biosynthesis, pimeloyl-ACP/CoA => biotin (module M00123, complete in this genome)
1) Pimeloyl-[acyl-carrier protein] <=> 8-Amino-7-oxononanoate. Pimeloyl-[acyl-carrier protein] + L-Alanine <=> 8-Amino-7-oxononanoate + Acyl-carrier protein + CO2 (R10124, EC 2.3.1.47). Catalysed by 8-amino-7-oxononanoate synthase: bioF (HH1059_23650).
2) New starting compound: Pimeloyl-CoA <=> 8-Amino-7-oxononanoate. Pimeloyl-CoA + L-Alanine <=> 8-Amino-7-oxononanoate + CoA + CO2 (R03210, EC 2.3.1.47). Catalysed by 8-amino-7-oxononanoate synthase: bioF.
3) 8-Amino-7-oxononanoate <=> 7,8-Diaminononanoate. S-Adenosyl-L-methionine + 8-Amino-7-oxononanoate <=> S-Adenosyl-4-methylthio-2-oxobutanoate + 7,8-Diaminononanoate (R03231, EC 2.6.1.62). Catalysed by adenosylmethionine---8-amino-7-oxononanoate aminotransferase: bioA (HH1059_23390).
4) 7,8-Diaminononanoate <=> Dethiobiotin. ATP + 7,8-Diaminononanoate + CO2 <=> ADP + Orthophosphate + Dethiobiotin (R03182, EC 6.3.3.3). Catalysed by dethiobiotin synthetase: bioD (HH1059_23620).
5) Dethiobiotin <=> Biotin. Dethiobiotin + Sulfur donor + 2 S-Adenosyl-L-methionine + 2 e- + 2 H+ <=> Biotin + 2 L-Methionine + 2 5'-Deoxyadenosine (R01078, EC 2.8.1.6). Catalysed by biotin synthase: bioB (HH1059_23660).

## Molybdenum cofactor biosynthesis, GTP => molybdenum cofactor (module M00880, complete in this genome)
1) GTP <=> (8S)-3',8-Cyclo-7,8-dihydroguanosine 5'-triphosphate. GTP + S-Adenosyl-L-methionine + Reduced acceptor <=> (8S)-3',8-Cyclo-7,8-dihydroguanosine 5'-triphosphate + 5'-Deoxyadenosine + L-Methionine + Acceptor (R09394, EC 4.1.99.22). Catalysed by GTP 3',8-cyclase: moaA2 (HH1059_22860).
2) (8S)-3',8-Cyclo-7,8-dihydroguanosine 5'-triphosphate <=> Precursor Z. (8S)-3',8-Cyclo-7,8-dihydroguanosine 5'-triphosphate + H2O <=> Precursor Z + Diphosphate (R11372, EC 4.6.1.17). Catalysed by cyclic pyranopterin monophosphate synthase: moaC (HH1059_22810).
3) Precursor Z <=> Molybdopterin. Precursor Z + 2 Thiocarboxy-[sulfur-carrier protein] <=> Molybdopterin + 2 Sulfur-carrier protein (R09395, EC 2.8.1.12). Catalysed by molybdopterin synthase catalytic subunit: HH1059_22830.
